One subsystem of 1263001.0 (lanl/friendlyNets), a genome-scale metabolic model of Firmicutes bacterium CAG:114: 31 reactions and 21 genes.
The model file names no subsystems; reactions are grouped by the subsystem or pathway that their identifiers have in BiGG, VMH, KEGG or MetaCyc, so a group may be only a fragment of its pathway.

- L-Threonine phosphate + H+ → (R)-1-Aminopropan-2-yl phosphate + CO2 in the cytosol. L-threonine-O-3-phosphate carboxy-lyase (EC 4.1.1.81), encoded by CCY26585.1.
- 5-Aminolevulinate ⇌ L-Glutamate1-semialdehyde in the cytosol. (S)-4-Amino-5-oxopentanoate 4,5-aminomutase (EC 5.4.3.8), encoded by CCY26964.1.
- Adenosyl cobyrinate diamide + 4 H2O + 4 ATP + 4 L-Glutamine → Adenosylcobyric acid + 4 ADP + 4 Phosphate + 4 L-Glutamate + 4 H+ in the cytosol. adenosylcobyric acid synthase (glutamine-hydrolysing) (EC 6.3.5.10), encoded by CCY26584.1.
- tRNA-Glu + ATP + L-Glutamate → L-Glutamyl-tRNA-Glu + PPi + AMP + H+ in the cytosol. L-Glutamate:tRNA(Glu) ligase (AMP-forming) (EC 6.1.1.17, 6.1.1.24), encoded by CCY25749.1 or CCY25749.1.
- NADPH + H+ + L-Glutamyl-tRNA-Glu → NADP + L-Glutamate1-semialdehyde + tRNA-Glu in the cytosol. L-glutamate-semialdehyde: NADP+ oxidoreductase(L-glutamyl-tRNA(Glu)-forming) (EC 1.2.1.70), no gene assigned.
- Precorrin 6B + 2 S-Adenosyl-L-methionine → Precorrin 8 + CO2 + 2 S-Adenosyl-homocysteine + 2 H+ in the cytosol. S-Adenosyl-L-methionine:1-precorrin-6Y C5,15-methyltransferase (C-12-decarboxylating) (EC 2.1.1.132), encoded by CCY26592.1 or CCY26592.1.
- S-Adenosyl-L-methionine + Cobalt-precorrin 4 ⇌ S-Adenosyl-homocysteine + Cobalt-precorrin 5 + H+ in the cytosol. cobalt-precorrin-4 methyltransferase (EC 2.1.1.133), encoded by CCY26596.1.
- S-Adenosyl-L-methionine + Cobalt-precorrin 5B ⇌ Cobalt-precorrin 6 + S-Adenosyl-homocysteine + H+ in the cytosol. S-adenosyl-L-methionine:cobalt-precorrin-5B (C1)-methyltransferase (EC 2.1.1.195), encoded by CCY26598.1.
- Cobalt-precorrin 3 + S-Adenosyl-L-methionine ⇌ S-Adenosyl-homocysteine + Cobalt-precorrin 4 in the cytosol. precorrin-3B C17-methyltransferase (EC 2.1.1.131), encoded by CCY26594.1.
- Cobalt-precorrin 6B + S-Adenosyl-L-methionine ⇌ S-Adenosyl-homocysteine + H+ + Cobalt-precorrin 7 in the cytosol. rxn07588 (EC 2.1.1.-, 2.1.1.132), encoded by CCY27285.1 or CCY26592.1.
- S-Adenosyl-L-methionine + Cobalt-precorrin 7 ⇌ S-Adenosyl-homocysteine + H+ + Cobalt-precorrin 8 in the cytosol. S-adenosyl-L-methionine:cobalt-precorrin-7 C5-methyltransferase (EC 2.1.1.289), encoded by CCY27285.1.
- S-Adenosyl-L-methionine + Cobalt-precorrin 2 ⇌ Cobalt-factor III + S-Adenosyl-homocysteine + H+ in the cytosol. S-adenosyl-L-methionine:cobalt-factor-II C20-methyltransferase (EC 2.1.1.151), encoded by CCY26597.1.
- Cobalt-precorrin 8 + 2 H+ ⇌ Cobyrinate in the cytosol. precorrin-8X methylmutase (EC 5.4.1.2, 5.4.99.60), encoded by CCY26582.1 or CCY26583.1.
- 2 H2O + 2 ATP + 2 L-Glutamine + Cobyrinate → Cob(II)yrinate diamide + 2 ADP + 2 Phosphate + 2 L-Glutamate + 2 H+ in the cytosol. cobyrinate:L-glutamine amido-ligase (ADP-forming) (EC 6.3.5.11), encoded by CCY26591.1.
- Cobalt-precorrin 7 + S-Adenosyl-L-methionine → CO2 + S-Adenosyl-homocysteine + Cobalt-precorrin 8 in the cytosol. S-adenosyl-L-methionine:precorrin-7 C15-methyltransferase (C-12-decarboxylating) (EC 2.1.1.196), encoded by CCY27285.1.
- NADPH + H+ + Cobalt-precorrin 6 ⇌ NADP + Cobalt-precorrin 6B in the cytosol. precorrin-6A reductase (EC 1.3.1.54), encoded by CCY26593.1.
- H2O + Cobalt-precorrin 5 ⇌ Cobalt-precorrin 5B + Acetaldehyde in the cytosol. cobalt-precorrin 5A acylhydrolase (EC 3.7.1.12), encoded by CCY26595.1.
- Dimethylbenzimidazole + Nicotinate ribonucleotide ⇌ H+ + Niacin + alpha-Ribazole 5'-phosphate in the cytosol. Nicotinate-nucleotide:dimethylbenzimidazole phospho-D-ribosyltransferase (EC 2.4.2.21), encoded by CCY26590.1.
- alpha-Ribazole 5'-phosphate + H2O → alpha-Ribazole + Phosphate in the cytosol. alpha-ribazole 5-phosphate phosphatase (EC 3.1.3.73), encoded by CCY28218.1.
- alpha-Ribazole + Adenosylcobinamide-GDP ⇌ Calomide + H+ + GMP in the cytosol. Adenosylcobalamin 5'-phosphate synthase (EC 2.7.8.26), encoded by CCY26588.1.
- 2 5-Aminolevulinate → 2 H2O + H+ + Porphobilinogen in the cytosol. 5-aminolevulinate hydro-lyase (adding 5-aminolevulinate and cyclizing; porphobilinogen-forming) (EC 4.2.1.24), no gene assigned.
- 4 Porphobilinogen + H2O → Hydroxymethylbilane + 4 NH3 in the cytosol. porphobilinogen:(4-[2-carboxyethyl]-3-[carboxymethyl]pyrrol-2-yl)methyltransferase (hydrolysing) (EC 2.5.1.61, 4.3.1.8), no gene assigned.
- Hydroxymethylbilane → UroporphyrinogenIII + H2O in the cytosol. Hydroxymethylbilane hydro-lyase(cyclizing) (EC 4.2.1.75), no gene assigned.
- 2 S-Adenosyl-L-methionine + UroporphyrinogenIII → 2 S-Adenosyl-homocysteine + H+ + Precorrin 2 in the cytosol. S-Adenosyl-L-methionine:uroporphyrin-III C-methyltransferase (EC 2.1.1.107), no gene assigned.
- Precorrin 2 + NAD → NADH + 2 H+ + Sirohydrochlorin in the cytosol. S-Adenosyl-L-methionine:uroporphyrin-III C-methyltransferase (EC 1.3.1.76), no gene assigned.
- Co2+ + Sirohydrochlorin ⇌ Cobalt-precorrin 2 + 2 H+ in the cytosol. sirohydrochlorin cobalt-lyase (EC 4.99.1.3), encoded by CCY26602.1 or CCY26603.1.
- Sirohydrochlorin + Fe2+ → 2 H+ + Siroheme in the cytosol. S-Adenosyl-L-methionine:uroporphyrin-III C-methyltransferase (EC 4.99.1.4), no gene assigned.
- ATP + H+ + Cobinamide → Triphosphate + Adenosyl cobinamide in the cytosol. ATP:cobinamide Cobeta-adenosyltransferase (EC 2.5.1.17), no gene assigned.
- Adenosyl cobinamide + ATP → Adenosyl cobinamide phosphate + ADP + H+ in the cytosol. Adenosyl cobinamide kinase (EC 2.7.1.156), encoded by CCY26589.1.
- GTP + Adenosyl cobinamide phosphate → Adenosylcobinamide-GDP + PPi + H+ in the cytosol. Adenosyl cobinamide phosphate guanyltransferase (EC 2.7.7.62), encoded by CCY26589.1.
- GTP + Adenosyl cobinamide → GDP + H+ + Adenosyl cobinamide phosphate in the cytosol. rxn04413 (EC 2.7.1.156), encoded by CCY26589.1.

Subsystem: Porphyrin and chlorophyll metabolism